photosynthesis light reactions in an organism or community that the file does not name
Subsystem of Pelethosoma_merdigallinarum_corn_gapFilled_adapted (ParkinsonLab/Chicken_microbiome), a genome-scale metabolic model of an organism or community that the file does not name. It holds 4 reactions and 1 gene.
The model file names no subsystems; reactions are grouped by the subsystem or pathway that their identifiers have in BiGG, VMH, KEGG or MetaCyc, so a group may be only a fragment of its pathway.

1. Plastoquinol:oxidized-plastocyanin oxidoreductase, EC 7.1.1.6, 1.10.9.1
   Plastoquinol-1 + 2 Oxidized plastocyanin => 2 H+ + 2 Reduced plastocyanin + Plastoquinone-1  (cytosol)
   Genes: k141_362_6797_5379

2. Plastoquinol:oxidized-plastocyanin oxidoreductase, EC 7.1.1.6, 1.10.9.1
   2 Oxidized plastocyanin + Plastoquinol-9 => 2 H+ + 2 Reduced plastocyanin + Plastoquinone A  (cytosol)
   Genes: k141_362_6797_5379

3. plastoquinol-plastocyanin reductase, EC 7.1.1.6, 1.10.9.1
   2 H+ [cytosol] + 2 Oxidized-Plastocyanins [cytosol] + (all-E)-2,3-dimethyl-5-(3,7,11,15,19,23,27,31,35-nonamethyl-2,6,10,14,18,22,26,30,34-hexatricontanonaenyl)-1,4-benzenediol [cytosol] => 4 H+ [extracellular space] + (all-E)-2,3-dimethyl-5-(3,7,11,15,19,23,27,31,35-nonamethyl-2,6,10,14,18,22,26,30,34-hexatricontanonaenyl)-2,5-cyclohexadiene-1-4-dione [cytosol] + 2 Plastocyanin-Reduced [cytosol]
   Genes: k141_362_6797_5379

4. plastoquinol-plastocyanin reductase, EC 7.1.1.6, 1.10.9.1
   2 Oxidized-Plastocyanins + plastoquinol A => 4 H+ + Plastoquinone A + 2 Plastocyanin-Reduced  (cytosol)
   Genes: k141_362_6797_5379